One subsystem of BiGGr 562_60446, a genome-scale metabolic model of Escherichia coli (genome 562.60446): 7 reactions and 8 genes.
The model file names no subsystems; reactions are grouped by the subsystem or pathway that their identifiers have in BiGG, VMH, KEGG or MetaCyc, so a group may be only a fragment of its pathway.

- (Z)-1,2-ethenediol + water + NAD(1-) => glycolate + 2 hydron + NADH(2-) in the cytosol. Glycolaldehyde dehydrogenase (EC 1.2.1.21), encoded by IAJMOOJM_00674.
- water + (6R)-5,10-methenyltetrahydrofolate <=> (6R)-10-formyltetrahydrofolate(2-) + hydron in the cytosol. methenyltetrahydrofolate cyclohydrolase (EC 1.5.1.15, 3.5.4.9), encoded by IAJMOOJM_01564. Rhea 23700.
- (6R)-10-formyltetrahydrofolate(2-) + water => formate + hydron + (6S)-5,6,7,8-tetrahydrofolate(2-) in the cytosol. formyltetrahydrofolate deformylase (EC 3.5.1.10), encoded by IAJMOOJM_00811. Rhea 19833.
- ATP(4-) + formate + (6S)-5,6,7,8-tetrahydrofolate(2-) => (6R)-10-formyltetrahydrofolate(2-) + ADP(3-) + hydrogenphosphate in the cytosol. formate-tetrahydrofolate ligase (EC 6.3.4.3), no gene assigned. Rhea 20221.
- glycine + NAD(1-) + (6S)-5,6,7,8-tetrahydrofolate(2-) => carbon dioxide + (6R)-5,10-methylenetetrahydrofolate(2-) + NADH(2-) + ammonium in the cytosol. Glycine Cleavage System (EC 1.4.4.2, 1.8.1.4, 2.1.2.10), encoded by IAJMOOJM_03648 and IAJMOOJM_03649 and IAJMOOJM_01970 and IAJMOOJM_03647. Rhea 27758.
- (6R)-5,10-methylenetetrahydrofolate(2-) + NADP(3-) <=> (6R)-5,10-methenyltetrahydrofolate + NADPH(4-) in the cytosol. methylenetetrahydrofolate dehydrogenase (NADP) (EC 1.5.1.5), encoded by IAJMOOJM_01564. Rhea 22812.
- water + (6R)-5,10-methenyltetrahydrofolate => (6S)-5-formyltetrahydrofolate(2-) + hydron in the cytosol. Aminomethyltransferase (EC 2.1.2.10), encoded by IAJMOOJM_03972. Rhea 34767.

Subsystem: Folate Metabolism